Lactobacillus rhamnosus strain Lr108 (Tjmoutinho/Lactobacillus): Galactose metabolism
Organism: Lacticaseibacillus rhamnosus
16 reactions and 26 genes.
The model file names no subsystems; reactions are grouped by the subsystem or pathway that their identifiers have in BiGG, VMH, KEGG or MetaCyc, so a group may be only a fragment of its pathway.

reaction | equation | compartment | EC | gene rule | PMID
UDPglucose 4-epimerase | UDP-glucose <=> UDP-galactose | cytosol | 5.1.3.2 | 47715__SBML_DOT^SBML_DOT__peg_._556 or 47715__SBML_DOT^SBML_DOT__peg_._567 | -
UDP-D-galactopyranose furanomutase | UDP-galactose <=> UDP-D-galacto-1,4-furanose | cytosol | 5.4.99.9 | 47715__SBML_DOT^SBML_DOT__peg_._891 | -
UTP:alpha-D-galactose-1-phosphate uridylyltransferase | UTP + D-Galactose 1-phosphate <=> PPi + UDP-galactose | cytosol | 2.7.7.10 | 47715__SBML_DOT^SBML_DOT__peg_._566 | -
a-galactosidase (stachyose) | H2O + Stachyose => Galactose + Melitose | cytosol | 3.2.1.22 | 47715__SBML_DOT^SBML_DOT__peg_._2173 or 47715__SBML_DOT^SBML_DOT__peg_._288 | -
melibiose galactohydrolase | H2O + Melibiose <=> D-Glucose + Galactose | cytosol | 3.2.1.22 | 47715__SBML_DOT^SBML_DOT__peg_._2173 or 47715__SBML_DOT^SBML_DOT__peg_._288 | -
ATP:D-galactose 1-phosphotransferase | ATP + Galactose <=> ADP + H+ + D-Galactose 1-phosphate | cytosol | 2.7.1.6 | 47715__SBML_DOT^SBML_DOT__peg_._568 | -
Raffinose galactohydrolase | H2O + Melitose => Sucrose + Galactose | cytosol | 3.2.1.22 | 47715__SBML_DOT^SBML_DOT__peg_._2173 or 47715__SBML_DOT^SBML_DOT__peg_._288 | -
sucrose glucohydrolase | H2O + Sucrose => D-Glucose + D-Fructose | cytosol | 3.2.1.10, 3.2.1.20, 3.2.1.48 | (47715__SBML_DOT^SBML_DOT__peg_._1872 or 47715__SBML_DOT^SBML_DOT__peg_._2297 or 47715__SBML_DOT^SBML_DOT__peg_._388) or (47715__SBML_DOT^SBML_DOT__peg_._1206 or 47715__SBML_DOT^SBML_DOT__peg_._1605 or 47715__SBML_DOT^SBML_DOT__peg_._360) | -
Lactose 6-phosphate 6-phosphogalactohydrolase | H2O + Lactose-6-phosphate => beta-D-Glucose + 6-Phospho-D-galactose | cytosol | 3.2.1.85 | 47715__SBML_DOT^SBML_DOT__peg_._570 | -
D-Galactose 6-phosphate ketol-isomerase | 6-Phospho-D-galactose <=> D-Tagatose 6-phosphate | cytosol | 5.3.1.26 | 47715__SBML_DOT^SBML_DOT__peg_._929 or 47715__SBML_DOT^SBML_DOT__peg_._928 or 47715__SBML_DOT^SBML_DOT__peg_._397 | -
UTP:D-Tagatose 6-phosphate 1-phosphotransferase | UTP + D-Tagatose 6-phosphate <=> UDP + H+ + D-Tagatose 1,6-biphosphate | cytosol | 2.7.1.11 | 47715__SBML_DOT^SBML_DOT__peg_._1622 | -
CTP:D-Tagatose 6-phosphate 1-phosphotransferase | CTP + D-Tagatose 6-phosphate <=> H+ + CDP + D-Tagatose 1,6-biphosphate | cytosol | 2.7.1.11 | 47715__SBML_DOT^SBML_DOT__peg_._1622 | -
ATP:D-tagatose-6-phosphate 1-phosphotransferase | ATP + D-Tagatose 6-phosphate <=> ADP + H+ + D-Tagatose 1,6-biphosphate | cytosol | 2.7.1.11, 2.7.1.144, 2.7.1.56 | ((47715__SBML_DOT^SBML_DOT__peg_._2231 or 47715__SBML_DOT^SBML_DOT__peg_._355 or 47715__SBML_DOT^SBML_DOT__peg_._562) and 47715__SBML_DOT^SBML_DOT__peg_._673) or 47715__SBML_DOT^SBML_DOT__peg_._1486 or 47715__SBML_DOT^SBML_DOT__peg_._1622 or 47715__SBML_DOT^SBML_DOT__peg_._568 | -
ITP:D-Tagatose 6-phosphate 1-phosphotransferase | ITP + D-Tagatose 6-phosphate <=> H+ + IDP + D-Tagatose 1,6-biphosphate | cytosol | 2.7.1.11 | 47715__SBML_DOT^SBML_DOT__peg_._1622 | -
D-tagatose 1,6-bisphosphate D-glyceraldehyde-3-phosphate-lyase (glycerone-phosphate-forming) | D-Tagatose 1,6-biphosphate <=> Glycerone-phosphate + Glyceraldehyde3-phosphate | cytosol | 4.1.2.40 | 47715__SBML_DOT^SBML_DOT__peg_._1195 or 47715__SBML_DOT^SBML_DOT__peg_._1791 or 47715__SBML_DOT^SBML_DOT__peg_._927 | -
rxn03838 | H2O + Manninotriose => Galactose + Melibiose | cytosol | 3.2.1.22 | 47715__SBML_DOT^SBML_DOT__peg_._2173 or 47715__SBML_DOT^SBML_DOT__peg_._288 | -

Genes: 47715__SBML_DOT^SBML_DOT__peg_._1622, 47715__SBML_DOT^SBML_DOT__peg_._2231, 47715__SBML_DOT^SBML_DOT__peg_._355, 47715__SBML_DOT^SBML_DOT__peg_._562, 47715__SBML_DOT^SBML_DOT__peg_._673, 47715__SBML_DOT^SBML_DOT__peg_._1486, 47715__SBML_DOT^SBML_DOT__peg_._568, 47715__SBML_DOT^SBML_DOT__peg_._556, 47715__SBML_DOT^SBML_DOT__peg_._567, 47715__SBML_DOT^SBML_DOT__peg_._1195, 47715__SBML_DOT^SBML_DOT__peg_._1791, 47715__SBML_DOT^SBML_DOT__peg_._927, 47715__SBML_DOT^SBML_DOT__peg_._1872, 47715__SBML_DOT^SBML_DOT__peg_._2297, 47715__SBML_DOT^SBML_DOT__peg_._388, 47715__SBML_DOT^SBML_DOT__peg_._1206, 47715__SBML_DOT^SBML_DOT__peg_._1605, 47715__SBML_DOT^SBML_DOT__peg_._360, 47715__SBML_DOT^SBML_DOT__peg_._891, 47715__SBML_DOT^SBML_DOT__peg_._929, 47715__SBML_DOT^SBML_DOT__peg_._928, 47715__SBML_DOT^SBML_DOT__peg_._397, 47715__SBML_DOT^SBML_DOT__peg_._2173, 47715__SBML_DOT^SBML_DOT__peg_._288, 47715__SBML_DOT^SBML_DOT__peg_._566, 47715__SBML_DOT^SBML_DOT__peg_._570